Model Exported from COBRA Toolbox (emilpaulitz/PCM): Lightreactions (part 17 of 41)
Organism: an organism or community that the file does not name
1302 reactions and 102 genes.

- 2 H2O, water [chloroplast] + 4 H+, proton [chloroplast] + 4 Photon [chloroplast] + 2 Plastoquinone-9 [chloroplast] + 0.00585607 prot_G00178 [chloroplast] + 0.00847227 prot_G00239 [chloroplast] + 0.0043989 prot_G00309 [chloroplast] + 0.00851752 prot_G00338 [chloroplast] + 0.00354605 prot_G00453 [chloroplast] + 0.00411388 prot_G00557 [chloroplast] + 0.00334461 prot_G00950 [chloroplast] + 0.00747528 prot_G00967 [chloroplast] + 0.0106338 prot_G01351 [chloroplast] + 0.0033811 prot_G01628 [chloroplast] + 0.0118793 prot_G01629 [chloroplast] + 0.0254697 prot_G01688 [chloroplast] + 0.0170967 prot_G01689 [chloroplast] + 0.0144323 prot_P56761 [chloroplast] + 0.00342562 prot_P56779 [chloroplast] + 0.00150243 prot_P56781 [chloroplast] + 0.0025454 prot_P56782 [chloroplast] + 0.00239724 prot_P56790 [chloroplast] + 0.00163125 prot_P60129 [chloroplast] + 0.00139477 prot_P61839 [chloroplast] + 0.00161446 prot_P62095 [chloroplast] + 0.00152104 prot_P62100 [chloroplast] + 0.00138054 prot_P62109 [chloroplast] + 0.00172321 prot_P62113 [chloroplast] → O2, oxygen [chloroplast] + 4 H+, proton [thylakoidLumen] + 2 Plastoquinol-9 [chloroplast]. photosystem II (EC 1.10.3.9), encoded by ATZin9_CG10200 and ATZin9_CG10320 and ATZin9_CG10870 and ATZin9_CG11140 and AtCg00070 and AtCg00080 and AtCg00220 and AtCg00270 and AtCg00300 and AtCg00550 and AtCg00560 and AtCg00570 and AtCg00580 and AtCg00690 and AtCg00700 and ATZin9_1G15510 and ATZin9_1G42340 and ATZin9_1G59980 and ATZin9_1G70640 and ATZin9_2G15290 and ATZin9_2G30920 and ATZin9_3G30300 and ATZin9_4G14790 and ATZin9_5G64690.
- 2 H2O, water [chloroplast] + 4 H+, proton [chloroplast] + 4 Photon [chloroplast] + 2 Plastoquinone-9 [chloroplast] + 0.00585607 prot_G00178 [chloroplast] + 0.00847227 prot_G00239 [chloroplast] + 0.0043989 prot_G00309 [chloroplast] + 0.00851752 prot_G00338 [chloroplast] + 0.00354605 prot_G00453 [chloroplast] + 0.00411388 prot_G00557 [chloroplast] + 0.00334461 prot_G00950 [chloroplast] + 0.00747528 prot_G00967 [chloroplast] + 0.0106338 prot_G01351 [chloroplast] + 0.0118793 prot_G01639 [chloroplast] + 0.0033811 prot_G01668 [chloroplast] + 0.0170967 prot_G01684 [chloroplast] + 0.0254697 prot_G01688 [chloroplast] + 0.0144323 prot_P56761 [chloroplast] + 0.00342562 prot_P56779 [chloroplast] + 0.00150243 prot_P56781 [chloroplast] + 0.0025454 prot_P56782 [chloroplast] + 0.00239724 prot_P56790 [chloroplast] + 0.00163125 prot_P60129 [chloroplast] + 0.00139477 prot_P61839 [chloroplast] + 0.00161446 prot_P62095 [chloroplast] + 0.00152104 prot_P62100 [chloroplast] + 0.00138054 prot_P62109 [chloroplast] + 0.00172321 prot_P62113 [chloroplast] → O2, oxygen [chloroplast] + 4 H+, proton [thylakoidLumen] + 2 Plastoquinol-9 [chloroplast]. photosystem II (EC 1.10.3.9), encoded by ATZin9_CG10200 and ATZin9_CG10330 and ATZin9_CG10790 and ATZin9_CG11200 and AtCg00070 and AtCg00080 and AtCg00220 and AtCg00270 and AtCg00300 and AtCg00550 and AtCg00560 and AtCg00570 and AtCg00580 and AtCg00690 and AtCg00700 and ATZin9_1G15510 and ATZin9_1G42340 and ATZin9_1G59980 and ATZin9_1G70640 and ATZin9_2G15290 and ATZin9_2G30920 and ATZin9_3G30300 and ATZin9_4G14790 and ATZin9_5G64690.
- 2 H2O, water [chloroplast] + 4 H+, proton [chloroplast] + 4 Photon [chloroplast] + 2 Plastoquinone-9 [chloroplast] + 0.00585607 prot_G00178 [chloroplast] + 0.00847227 prot_G00239 [chloroplast] + 0.0043989 prot_G00309 [chloroplast] + 0.00851752 prot_G00338 [chloroplast] + 0.00354605 prot_G00453 [chloroplast] + 0.00411388 prot_G00557 [chloroplast] + 0.00334461 prot_G00950 [chloroplast] + 0.00747528 prot_G00967 [chloroplast] + 0.0106338 prot_G01351 [chloroplast] + 0.0033811 prot_G01624 [chloroplast] + 0.0118793 prot_G01639 [chloroplast] + 0.0254697 prot_G01688 [chloroplast] + 0.0170967 prot_G01689 [chloroplast] + 0.0144323 prot_P56761 [chloroplast] + 0.00342562 prot_P56779 [chloroplast] + 0.00150243 prot_P56781 [chloroplast] + 0.0025454 prot_P56782 [chloroplast] + 0.00239724 prot_P56790 [chloroplast] + 0.00163125 prot_P60129 [chloroplast] + 0.00139477 prot_P61839 [chloroplast] + 0.00161446 prot_P62095 [chloroplast] + 0.00152104 prot_P62100 [chloroplast] + 0.00138054 prot_P62109 [chloroplast] + 0.00172321 prot_P62113 [chloroplast] → O2, oxygen [chloroplast] + 4 H+, proton [thylakoidLumen] + 2 Plastoquinol-9 [chloroplast]. photosystem II (EC 1.10.3.9), encoded by ATZin9_CG10200 and ATZin9_CG10320 and ATZin9_CG10800 and ATZin9_CG11200 and AtCg00070 and AtCg00080 and AtCg00220 and AtCg00270 and AtCg00300 and AtCg00550 and AtCg00560 and AtCg00570 and AtCg00580 and AtCg00690 and AtCg00700 and ATZin9_1G15510 and ATZin9_1G42340 and ATZin9_1G59980 and ATZin9_1G70640 and ATZin9_2G15290 and ATZin9_2G30920 and ATZin9_3G30300 and ATZin9_4G14790 and ATZin9_5G64690.
- 2 H2O, water [chloroplast] + 4 H+, proton [chloroplast] + 4 Photon [chloroplast] + 2 Plastoquinone-9 [chloroplast] + 0.00585607 prot_G00178 [chloroplast] + 0.00847227 prot_G00239 [chloroplast] + 0.0043989 prot_G00309 [chloroplast] + 0.00851752 prot_G00338 [chloroplast] + 0.00354605 prot_G00453 [chloroplast] + 0.00411388 prot_G00557 [chloroplast] + 0.00334461 prot_G00950 [chloroplast] + 0.00747528 prot_G00967 [chloroplast] + 0.0106338 prot_G01351 [chloroplast] + 0.0170967 prot_G01575 [chloroplast] + 0.0230915 prot_G01582 [chloroplast] + 0.0118793 prot_G01639 [chloroplast] + 0.0033811 prot_G01668 [chloroplast] + 0.0144323 prot_P56761 [chloroplast] + 0.00342562 prot_P56779 [chloroplast] + 0.00150243 prot_P56781 [chloroplast] + 0.0025454 prot_P56782 [chloroplast] + 0.00239724 prot_P56790 [chloroplast] + 0.00163125 prot_P60129 [chloroplast] + 0.00139477 prot_P61839 [chloroplast] + 0.00161446 prot_P62095 [chloroplast] + 0.00152104 prot_P62100 [chloroplast] + 0.00138054 prot_P62109 [chloroplast] + 0.00172321 prot_P62113 [chloroplast] → O2, oxygen [chloroplast] + 4 H+, proton [thylakoidLumen] + 2 Plastoquinol-9 [chloroplast]. photosystem II (EC 1.10.3.9), encoded by ATZin9_CG10330 and ATZin9_CG10440 and ATZin9_CG10540 and ATZin9_CG11200 and AtCg00070 and AtCg00080 and AtCg00220 and AtCg00270 and AtCg00300 and AtCg00550 and AtCg00560 and AtCg00570 and AtCg00580 and AtCg00690 and AtCg00700 and ATZin9_1G15510 and ATZin9_1G42340 and ATZin9_1G59980 and ATZin9_1G70640 and ATZin9_2G15290 and ATZin9_2G30920 and ATZin9_3G30300 and ATZin9_4G14790 and ATZin9_5G64690.
- 2 H2O, water [chloroplast] + 4 H+, proton [chloroplast] + 4 Photon [chloroplast] + 2 Plastoquinone-9 [chloroplast] + 0.00585607 prot_G00178 [chloroplast] + 0.00847227 prot_G00239 [chloroplast] + 0.0043989 prot_G00309 [chloroplast] + 0.00851752 prot_G00338 [chloroplast] + 0.00354605 prot_G00453 [chloroplast] + 0.00411388 prot_G00557 [chloroplast] + 0.00334461 prot_G00950 [chloroplast] + 0.00747528 prot_G00967 [chloroplast] + 0.0106338 prot_G01351 [chloroplast] + 0.0230915 prot_G01582 [chloroplast] + 0.0118793 prot_G01639 [chloroplast] + 0.0033811 prot_G01680 [chloroplast] + 0.0170967 prot_G01689 [chloroplast] + 0.0144323 prot_P56761 [chloroplast] + 0.00342562 prot_P56779 [chloroplast] + 0.00150243 prot_P56781 [chloroplast] + 0.0025454 prot_P56782 [chloroplast] + 0.00239724 prot_P56790 [chloroplast] + 0.00163125 prot_P60129 [chloroplast] + 0.00139477 prot_P61839 [chloroplast] + 0.00161446 prot_P62095 [chloroplast] + 0.00152104 prot_P62100 [chloroplast] + 0.00138054 prot_P62109 [chloroplast] + 0.00172321 prot_P62113 [chloroplast] → O2, oxygen [chloroplast] + 4 H+, proton [thylakoidLumen] + 2 Plastoquinol-9 [chloroplast]. photosystem II (EC 1.10.3.9), encoded by ATZin9_CG10320 and ATZin9_CG10440 and ATZin9_CG10550 and ATZin9_CG11200 and AtCg00070 and AtCg00080 and AtCg00220 and AtCg00270 and AtCg00300 and AtCg00550 and AtCg00560 and AtCg00570 and AtCg00580 and AtCg00690 and AtCg00700 and ATZin9_1G15510 and ATZin9_1G42340 and ATZin9_1G59980 and ATZin9_1G70640 and ATZin9_2G15290 and ATZin9_2G30920 and ATZin9_3G30300 and ATZin9_4G14790 and ATZin9_5G64690.
- 2 H2O, water [chloroplast] + 4 H+, proton [chloroplast] + 4 Photon [chloroplast] + 2 Plastoquinone-9 [chloroplast] + 0.00585607 prot_G00178 [chloroplast] + 0.00847227 prot_G00239 [chloroplast] + 0.0043989 prot_G00309 [chloroplast] + 0.00851752 prot_G00338 [chloroplast] + 0.00354605 prot_G00453 [chloroplast] + 0.00411388 prot_G00557 [chloroplast] + 0.00334461 prot_G00950 [chloroplast] + 0.00747528 prot_G00967 [chloroplast] + 0.0106338 prot_G01351 [chloroplast] + 0.0170967 prot_G01575 [chloroplast] + 0.0118793 prot_G01639 [chloroplast] + 0.0033811 prot_G01680 [chloroplast] + 0.0254697 prot_G01688 [chloroplast] + 0.0144323 prot_P56761 [chloroplast] + 0.00342562 prot_P56779 [chloroplast] + 0.00150243 prot_P56781 [chloroplast] + 0.0025454 prot_P56782 [chloroplast] + 0.00239724 prot_P56790 [chloroplast] + 0.00163125 prot_P60129 [chloroplast] + 0.00139477 prot_P61839 [chloroplast] + 0.00161446 prot_P62095 [chloroplast] + 0.00152104 prot_P62100 [chloroplast] + 0.00138054 prot_P62109 [chloroplast] + 0.00172321 prot_P62113 [chloroplast] → O2, oxygen [chloroplast] + 4 H+, proton [thylakoidLumen] + 2 Plastoquinol-9 [chloroplast]. photosystem II (EC 1.10.3.9), encoded by ATZin9_CG10200 and ATZin9_CG10540 and ATZin9_CG10550 and ATZin9_CG11200 and AtCg00070 and AtCg00080 and AtCg00220 and AtCg00270 and AtCg00300 and AtCg00550 and AtCg00560 and AtCg00570 and AtCg00580 and AtCg00690 and AtCg00700 and ATZin9_1G15510 and ATZin9_1G42340 and ATZin9_1G59980 and ATZin9_1G70640 and ATZin9_2G15290 and ATZin9_2G30920 and ATZin9_3G30300 and ATZin9_4G14790 and ATZin9_5G64690.
- 2 H2O, water [chloroplast] + 4 H+, proton [chloroplast] + 4 Photon [chloroplast] + 2 Plastoquinone-9 [chloroplast] + 0.00585607 prot_G00178 [chloroplast] + 0.00847227 prot_G00239 [chloroplast] + 0.0043989 prot_G00309 [chloroplast] + 0.00851752 prot_G00338 [chloroplast] + 0.00354605 prot_G00453 [chloroplast] + 0.00411388 prot_G00557 [chloroplast] + 0.00334461 prot_G00950 [chloroplast] + 0.00747528 prot_G00967 [chloroplast] + 0.0106338 prot_G01351 [chloroplast] + 0.0118793 prot_G01629 [chloroplast] + 0.0033811 prot_G01668 [chloroplast] + 0.0170967 prot_G01684 [chloroplast] + 0.0254697 prot_G01688 [chloroplast] + 0.0144323 prot_P56761 [chloroplast] + 0.00342562 prot_P56779 [chloroplast] + 0.00150243 prot_P56781 [chloroplast] + 0.0025454 prot_P56782 [chloroplast] + 0.00239724 prot_P56790 [chloroplast] + 0.00163125 prot_P60129 [chloroplast] + 0.00139477 prot_P61839 [chloroplast] + 0.00161446 prot_P62095 [chloroplast] + 0.00152104 prot_P62100 [chloroplast] + 0.00138054 prot_P62109 [chloroplast] + 0.00172321 prot_P62113 [chloroplast] → O2, oxygen [chloroplast] + 4 H+, proton [thylakoidLumen] + 2 Plastoquinol-9 [chloroplast]. photosystem II (EC 1.10.3.9), encoded by ATZin9_CG10200 and ATZin9_CG10330 and ATZin9_CG10790 and ATZin9_CG11140 and AtCg00070 and AtCg00080 and AtCg00220 and AtCg00270 and AtCg00300 and AtCg00550 and AtCg00560 and AtCg00570 and AtCg00580 and AtCg00690 and AtCg00700 and ATZin9_1G15510 and ATZin9_1G42340 and ATZin9_1G59980 and ATZin9_1G70640 and ATZin9_2G15290 and ATZin9_2G30920 and ATZin9_3G30300 and ATZin9_4G14790 and ATZin9_5G64690.
- 2 H2O, water [chloroplast] + 4 H+, proton [chloroplast] + 4 Photon [chloroplast] + 2 Plastoquinone-9 [chloroplast] + 0.00585607 prot_G00178 [chloroplast] + 0.00847227 prot_G00239 [chloroplast] + 0.0043989 prot_G00309 [chloroplast] + 0.00851752 prot_G00338 [chloroplast] + 0.00354605 prot_G00453 [chloroplast] + 0.00411388 prot_G00557 [chloroplast] + 0.00334461 prot_G00950 [chloroplast] + 0.00747528 prot_G00967 [chloroplast] + 0.0106338 prot_G01351 [chloroplast] + 0.0033811 prot_G01624 [chloroplast] + 0.0118793 prot_G01629 [chloroplast] + 0.0254697 prot_G01688 [chloroplast] + 0.0170967 prot_G01689 [chloroplast] + 0.0144323 prot_P56761 [chloroplast] + 0.00342562 prot_P56779 [chloroplast] + 0.00150243 prot_P56781 [chloroplast] + 0.0025454 prot_P56782 [chloroplast] + 0.00239724 prot_P56790 [chloroplast] + 0.00163125 prot_P60129 [chloroplast] + 0.00139477 prot_P61839 [chloroplast] + 0.00161446 prot_P62095 [chloroplast] + 0.00152104 prot_P62100 [chloroplast] + 0.00138054 prot_P62109 [chloroplast] + 0.00172321 prot_P62113 [chloroplast] → O2, oxygen [chloroplast] + 4 H+, proton [thylakoidLumen] + 2 Plastoquinol-9 [chloroplast]. photosystem II (EC 1.10.3.9), encoded by ATZin9_CG10200 and ATZin9_CG10320 and ATZin9_CG10800 and ATZin9_CG11140 and AtCg00070 and AtCg00080 and AtCg00220 and AtCg00270 and AtCg00300 and AtCg00550 and AtCg00560 and AtCg00570 and AtCg00580 and AtCg00690 and AtCg00700 and ATZin9_1G15510 and ATZin9_1G42340 and ATZin9_1G59980 and ATZin9_1G70640 and ATZin9_2G15290 and ATZin9_2G30920 and ATZin9_3G30300 and ATZin9_4G14790 and ATZin9_5G64690.
- 2 H2O, water [chloroplast] + 4 H+, proton [chloroplast] + 4 Photon [chloroplast] + 2 Plastoquinone-9 [chloroplast] + 0.00585607 prot_G00178 [chloroplast] + 0.00847227 prot_G00239 [chloroplast] + 0.0043989 prot_G00309 [chloroplast] + 0.00851752 prot_G00338 [chloroplast] + 0.00354605 prot_G00453 [chloroplast] + 0.00411388 prot_G00557 [chloroplast] + 0.00334461 prot_G00950 [chloroplast] + 0.00747528 prot_G00967 [chloroplast] + 0.0106338 prot_G01351 [chloroplast] + 0.0170967 prot_G01575 [chloroplast] + 0.0230915 prot_G01582 [chloroplast] + 0.0118793 prot_G01629 [chloroplast] + 0.0033811 prot_G01668 [chloroplast] + 0.0144323 prot_P56761 [chloroplast] + 0.00342562 prot_P56779 [chloroplast] + 0.00150243 prot_P56781 [chloroplast] + 0.0025454 prot_P56782 [chloroplast] + 0.00239724 prot_P56790 [chloroplast] + 0.00163125 prot_P60129 [chloroplast] + 0.00139477 prot_P61839 [chloroplast] + 0.00161446 prot_P62095 [chloroplast] + 0.00152104 prot_P62100 [chloroplast] + 0.00138054 prot_P62109 [chloroplast] + 0.00172321 prot_P62113 [chloroplast] → O2, oxygen [chloroplast] + 4 H+, proton [thylakoidLumen] + 2 Plastoquinol-9 [chloroplast]. photosystem II (EC 1.10.3.9), encoded by ATZin9_CG10330 and ATZin9_CG10440 and ATZin9_CG10540 and ATZin9_CG11140 and AtCg00070 and AtCg00080 and AtCg00220 and AtCg00270 and AtCg00300 and AtCg00550 and AtCg00560 and AtCg00570 and AtCg00580 and AtCg00690 and AtCg00700 and ATZin9_1G15510 and ATZin9_1G42340 and ATZin9_1G59980 and ATZin9_1G70640 and ATZin9_2G15290 and ATZin9_2G30920 and ATZin9_3G30300 and ATZin9_4G14790 and ATZin9_5G64690.
- 2 H2O, water [chloroplast] + 4 H+, proton [chloroplast] + 4 Photon [chloroplast] + 2 Plastoquinone-9 [chloroplast] + 0.00585607 prot_G00178 [chloroplast] + 0.00847227 prot_G00239 [chloroplast] + 0.0043989 prot_G00309 [chloroplast] + 0.00851752 prot_G00338 [chloroplast] + 0.00354605 prot_G00453 [chloroplast] + 0.00411388 prot_G00557 [chloroplast] + 0.00334461 prot_G00950 [chloroplast] + 0.00721216 prot_G01160 [chloroplast] + 0.0106338 prot_G01351 [chloroplast] + 0.0033811 prot_G01628 [chloroplast] + 0.0118793 prot_G01629 [chloroplast] + 0.0170967 prot_G01663 [chloroplast] + 0.0254697 prot_G01688 [chloroplast] + 0.0144323 prot_P56761 [chloroplast] + 0.00342562 prot_P56779 [chloroplast] + 0.00150243 prot_P56781 [chloroplast] + 0.0025454 prot_P56782 [chloroplast] + 0.00239724 prot_P56790 [chloroplast] + 0.00163125 prot_P60129 [chloroplast] + 0.00139477 prot_P61839 [chloroplast] + 0.00161446 prot_P62095 [chloroplast] + 0.00152104 prot_P62100 [chloroplast] + 0.00138054 prot_P62109 [chloroplast] + 0.00172321 prot_P62113 [chloroplast] → O2, oxygen [chloroplast] + 4 H+, proton [thylakoidLumen] + 2 Plastoquinol-9 [chloroplast]. photosystem II (EC 1.10.3.9), encoded by ATZin9_CG10200 and ATZin9_CG10860 and ATZin9_CG10870 and ATZin9_CG11140 and AtCg00070 and AtCg00080 and AtCg00220 and AtCg00270 and AtCg00300 and AtCg00550 and AtCg00560 and AtCg00570 and AtCg00580 and AtCg00690 and AtCg00700 and ATZin9_1G15510 and ATZin9_1G42340 and ATZin9_1G59980 and ATZin9_1G70640 and ATZin9_2G15290 and ATZin9_2G30920 and ATZin9_3G30300 and ATZin9_4G28790 and ATZin9_5G64690.
- 2 H2O, water [chloroplast] + 4 H+, proton [chloroplast] + 4 Photon [chloroplast] + 2 Plastoquinone-9 [chloroplast] + 0.00585607 prot_G00178 [chloroplast] + 0.00847227 prot_G00239 [chloroplast] + 0.0043989 prot_G00309 [chloroplast] + 0.00851752 prot_G00338 [chloroplast] + 0.00354605 prot_G00453 [chloroplast] + 0.00411388 prot_G00557 [chloroplast] + 0.00334461 prot_G00950 [chloroplast] + 0.00747528 prot_G00967 [chloroplast] + 0.0106338 prot_G01351 [chloroplast] + 0.0230915 prot_G01582 [chloroplast] + 0.0118793 prot_G01629 [chloroplast] + 0.0033811 prot_G01680 [chloroplast] + 0.0170967 prot_G01689 [chloroplast] + 0.0144323 prot_P56761 [chloroplast] + 0.00342562 prot_P56779 [chloroplast] + 0.00150243 prot_P56781 [chloroplast] + 0.0025454 prot_P56782 [chloroplast] + 0.00239724 prot_P56790 [chloroplast] + 0.00163125 prot_P60129 [chloroplast] + 0.00139477 prot_P61839 [chloroplast] + 0.00161446 prot_P62095 [chloroplast] + 0.00152104 prot_P62100 [chloroplast] + 0.00138054 prot_P62109 [chloroplast] + 0.00172321 prot_P62113 [chloroplast] → O2, oxygen [chloroplast] + 4 H+, proton [thylakoidLumen] + 2 Plastoquinol-9 [chloroplast]. photosystem II (EC 1.10.3.9), encoded by ATZin9_CG10320 and ATZin9_CG10440 and ATZin9_CG10550 and ATZin9_CG11140 and AtCg00070 and AtCg00080 and AtCg00220 and AtCg00270 and AtCg00300 and AtCg00550 and AtCg00560 and AtCg00570 and AtCg00580 and AtCg00690 and AtCg00700 and ATZin9_1G15510 and ATZin9_1G42340 and ATZin9_1G59980 and ATZin9_1G70640 and ATZin9_2G15290 and ATZin9_2G30920 and ATZin9_3G30300 and ATZin9_4G14790 and ATZin9_5G64690.
- 2 H2O, water [chloroplast] + 4 H+, proton [chloroplast] + 4 Photon [chloroplast] + 2 Plastoquinone-9 [chloroplast] + 0.00585607 prot_G00178 [chloroplast] + 0.00847227 prot_G00239 [chloroplast] + 0.0043989 prot_G00309 [chloroplast] + 0.00851752 prot_G00338 [chloroplast] + 0.00354605 prot_G00453 [chloroplast] + 0.00411388 prot_G00557 [chloroplast] + 0.00334461 prot_G00950 [chloroplast] + 0.00747528 prot_G00967 [chloroplast] + 0.0106338 prot_G01351 [chloroplast] + 0.0230915 prot_G01582 [chloroplast] + 0.0118793 prot_G01598 [chloroplast] + 0.0170967 prot_G01652 [chloroplast] + 0.0033811 prot_G01681 [chloroplast] + 0.0144323 prot_P56761 [chloroplast] + 0.00342562 prot_P56779 [chloroplast] + 0.00150243 prot_P56781 [chloroplast] + 0.0025454 prot_P56782 [chloroplast] + 0.00239724 prot_P56790 [chloroplast] + 0.00163125 prot_P60129 [chloroplast] + 0.00139477 prot_P61839 [chloroplast] + 0.00161446 prot_P62095 [chloroplast] + 0.00152104 prot_P62100 [chloroplast] + 0.00138054 prot_P62109 [chloroplast] + 0.00172321 prot_P62113 [chloroplast] → O2, oxygen [chloroplast] + 4 H+, proton [thylakoidLumen] + 2 Plastoquinol-9 [chloroplast]. photosystem II (EC 1.10.3.9), encoded by ATZin9_CG10140 and ATZin9_CG10440 and ATZin9_CG10930 and ATZin9_CG10940 and AtCg00070 and AtCg00080 and AtCg00220 and AtCg00270 and AtCg00300 and AtCg00550 and AtCg00560 and AtCg00570 and AtCg00580 and AtCg00690 and AtCg00700 and ATZin9_1G15510 and ATZin9_1G42340 and ATZin9_1G59980 and ATZin9_1G70640 and ATZin9_2G15290 and ATZin9_2G30920 and ATZin9_3G30300 and ATZin9_4G14790 and ATZin9_5G64690.
- 2 H2O, water [chloroplast] + 4 H+, proton [chloroplast] + 4 Photon [chloroplast] + 2 Plastoquinone-9 [chloroplast] + 0.00585607 prot_G00178 [chloroplast] + 0.00847227 prot_G00239 [chloroplast] + 0.0043989 prot_G00309 [chloroplast] + 0.00851752 prot_G00338 [chloroplast] + 0.00354605 prot_G00453 [chloroplast] + 0.00411388 prot_G00557 [chloroplast] + 0.00334461 prot_G00950 [chloroplast] + 0.00747528 prot_G00967 [chloroplast] + 0.0106338 prot_G01351 [chloroplast] + 0.0170967 prot_G01575 [chloroplast] + 0.0118793 prot_G01629 [chloroplast] + 0.0033811 prot_G01680 [chloroplast] + 0.0254697 prot_G01688 [chloroplast] + 0.0144323 prot_P56761 [chloroplast] + 0.00342562 prot_P56779 [chloroplast] + 0.00150243 prot_P56781 [chloroplast] + 0.0025454 prot_P56782 [chloroplast] + 0.00239724 prot_P56790 [chloroplast] + 0.00163125 prot_P60129 [chloroplast] + 0.00139477 prot_P61839 [chloroplast] + 0.00161446 prot_P62095 [chloroplast] + 0.00152104 prot_P62100 [chloroplast] + 0.00138054 prot_P62109 [chloroplast] + 0.00172321 prot_P62113 [chloroplast] → O2, oxygen [chloroplast] + 4 H+, proton [thylakoidLumen] + 2 Plastoquinol-9 [chloroplast]. photosystem II (EC 1.10.3.9), encoded by ATZin9_CG10200 and ATZin9_CG10540 and ATZin9_CG10550 and ATZin9_CG11140 and AtCg00070 and AtCg00080 and AtCg00220 and AtCg00270 and AtCg00300 and AtCg00550 and AtCg00560 and AtCg00570 and AtCg00580 and AtCg00690 and AtCg00700 and ATZin9_1G15510 and ATZin9_1G42340 and ATZin9_1G59980 and ATZin9_1G70640 and ATZin9_2G15290 and ATZin9_2G30920 and ATZin9_3G30300 and ATZin9_4G14790 and ATZin9_5G64690.
- 2 H2O, water [chloroplast] + 4 H+, proton [chloroplast] + 4 Photon [chloroplast] + 2 Plastoquinone-9 [chloroplast] + 0.00585607 prot_G00178 [chloroplast] + 0.00847227 prot_G00239 [chloroplast] + 0.0043989 prot_G00309 [chloroplast] + 0.00851752 prot_G00338 [chloroplast] + 0.00354605 prot_G00453 [chloroplast] + 0.00411388 prot_G00557 [chloroplast] + 0.00334461 prot_G00950 [chloroplast] + 0.00747528 prot_G00967 [chloroplast] + 0.0106338 prot_G01351 [chloroplast] + 0.0230915 prot_G01582 [chloroplast] + 0.0118793 prot_G01598 [chloroplast] + 0.0033811 prot_G01628 [chloroplast] + 0.0170967 prot_G01652 [chloroplast] + 0.0144323 prot_P56761 [chloroplast] + 0.00342562 prot_P56779 [chloroplast] + 0.00150243 prot_P56781 [chloroplast] + 0.0025454 prot_P56782 [chloroplast] + 0.00239724 prot_P56790 [chloroplast] + 0.00163125 prot_P60129 [chloroplast] + 0.00139477 prot_P61839 [chloroplast] + 0.00161446 prot_P62095 [chloroplast] + 0.00152104 prot_P62100 [chloroplast] + 0.00138054 prot_P62109 [chloroplast] + 0.00172321 prot_P62113 [chloroplast] → O2, oxygen [chloroplast] + 4 H+, proton [thylakoidLumen] + 2 Plastoquinol-9 [chloroplast]. photosystem II (EC 1.10.3.9), encoded by ATZin9_CG10140 and ATZin9_CG10440 and ATZin9_CG10870 and ATZin9_CG10930 and AtCg00070 and AtCg00080 and AtCg00220 and AtCg00270 and AtCg00300 and AtCg00550 and AtCg00560 and AtCg00570 and AtCg00580 and AtCg00690 and AtCg00700 and ATZin9_1G15510 and ATZin9_1G42340 and ATZin9_1G59980 and ATZin9_1G70640 and ATZin9_2G15290 and ATZin9_2G30920 and ATZin9_3G30300 and ATZin9_4G14790 and ATZin9_5G64690.
- 2 H2O, water [chloroplast] + 4 H+, proton [chloroplast] + 4 Photon [chloroplast] + 2 Plastoquinone-9 [chloroplast] + 0.00585607 prot_G00178 [chloroplast] + 0.00847227 prot_G00239 [chloroplast] + 0.0043989 prot_G00309 [chloroplast] + 0.00851752 prot_G00338 [chloroplast] + 0.00354605 prot_G00453 [chloroplast] + 0.00411388 prot_G00557 [chloroplast] + 0.00334461 prot_G00950 [chloroplast] + 0.00747528 prot_G00967 [chloroplast] + 0.0106338 prot_G01351 [chloroplast] + 0.0230915 prot_G01582 [chloroplast] + 0.0118793 prot_G01598 [chloroplast] + 0.0170967 prot_G01663 [chloroplast] + 0.0033811 prot_G01681 [chloroplast] + 0.0144323 prot_P56761 [chloroplast] + 0.00342562 prot_P56779 [chloroplast] + 0.00150243 prot_P56781 [chloroplast] + 0.0025454 prot_P56782 [chloroplast] + 0.00239724 prot_P56790 [chloroplast] + 0.00163125 prot_P60129 [chloroplast] + 0.00139477 prot_P61839 [chloroplast] + 0.00161446 prot_P62095 [chloroplast] + 0.00152104 prot_P62100 [chloroplast] + 0.00138054 prot_P62109 [chloroplast] + 0.00172321 prot_P62113 [chloroplast] → O2, oxygen [chloroplast] + 4 H+, proton [thylakoidLumen] + 2 Plastoquinol-9 [chloroplast]. photosystem II (EC 1.10.3.9), encoded by ATZin9_CG10140 and ATZin9_CG10440 and ATZin9_CG10860 and ATZin9_CG10940 and AtCg00070 and AtCg00080 and AtCg00220 and AtCg00270 and AtCg00300 and AtCg00550 and AtCg00560 and AtCg00570 and AtCg00580 and AtCg00690 and AtCg00700 and ATZin9_1G15510 and ATZin9_1G42340 and ATZin9_1G59980 and ATZin9_1G70640 and ATZin9_2G15290 and ATZin9_2G30920 and ATZin9_3G30300 and ATZin9_4G14790 and ATZin9_5G64690.
- 2 H2O, water [chloroplast] + 4 H+, proton [chloroplast] + 4 Photon [chloroplast] + 2 Plastoquinone-9 [chloroplast] + 0.00585607 prot_G00178 [chloroplast] + 0.00847227 prot_G00239 [chloroplast] + 0.0043989 prot_G00309 [chloroplast] + 0.00851752 prot_G00338 [chloroplast] + 0.00354605 prot_G00453 [chloroplast] + 0.00411388 prot_G00557 [chloroplast] + 0.00334461 prot_G00950 [chloroplast] + 0.00747528 prot_G00967 [chloroplast] + 0.0106338 prot_G01351 [chloroplast] + 0.0230915 prot_G01582 [chloroplast] + 0.0170967 prot_G01652 [chloroplast] + 0.0118793 prot_G01653 [chloroplast] + 0.0033811 prot_G01681 [chloroplast] + 0.0144323 prot_P56761 [chloroplast] + 0.00342562 prot_P56779 [chloroplast] + 0.00150243 prot_P56781 [chloroplast] + 0.0025454 prot_P56782 [chloroplast] + 0.00239724 prot_P56790 [chloroplast] + 0.00163125 prot_P60129 [chloroplast] + 0.00139477 prot_P61839 [chloroplast] + 0.00161446 prot_P62095 [chloroplast] + 0.00152104 prot_P62100 [chloroplast] + 0.00138054 prot_P62109 [chloroplast] + 0.00172321 prot_P62113 [chloroplast] → O2, oxygen [chloroplast] + 4 H+, proton [thylakoidLumen] + 2 Plastoquinol-9 [chloroplast]. photosystem II (EC 1.10.3.9), encoded by ATZin9_CG10040 and ATZin9_CG10440 and ATZin9_CG10930 and ATZin9_CG10940 and AtCg00070 and AtCg00080 and AtCg00220 and AtCg00270 and AtCg00300 and AtCg00550 and AtCg00560 and AtCg00570 and AtCg00580 and AtCg00690 and AtCg00700 and ATZin9_1G15510 and ATZin9_1G42340 and ATZin9_1G59980 and ATZin9_1G70640 and ATZin9_2G15290 and ATZin9_2G30920 and ATZin9_3G30300 and ATZin9_4G14790 and ATZin9_5G64690.
- 2 H2O, water [chloroplast] + 4 H+, proton [chloroplast] + 4 Photon [chloroplast] + 2 Plastoquinone-9 [chloroplast] + 0.00585607 prot_G00178 [chloroplast] + 0.00847227 prot_G00239 [chloroplast] + 0.0043989 prot_G00309 [chloroplast] + 0.00851752 prot_G00338 [chloroplast] + 0.00354605 prot_G00453 [chloroplast] + 0.00411388 prot_G00557 [chloroplast] + 0.00334461 prot_G00950 [chloroplast] + 0.00747528 prot_G00967 [chloroplast] + 0.0106338 prot_G01351 [chloroplast] + 0.0230915 prot_G01582 [chloroplast] + 0.0118793 prot_G01598 [chloroplast] + 0.0033811 prot_G01628 [chloroplast] + 0.0170967 prot_G01663 [chloroplast] + 0.0144323 prot_P56761 [chloroplast] + 0.00342562 prot_P56779 [chloroplast] + 0.00150243 prot_P56781 [chloroplast] + 0.0025454 prot_P56782 [chloroplast] + 0.00239724 prot_P56790 [chloroplast] + 0.00163125 prot_P60129 [chloroplast] + 0.00139477 prot_P61839 [chloroplast] + 0.00161446 prot_P62095 [chloroplast] + 0.00152104 prot_P62100 [chloroplast] + 0.00138054 prot_P62109 [chloroplast] + 0.00172321 prot_P62113 [chloroplast] → O2, oxygen [chloroplast] + 4 H+, proton [thylakoidLumen] + 2 Plastoquinol-9 [chloroplast]. photosystem II (EC 1.10.3.9), encoded by ATZin9_CG10140 and ATZin9_CG10440 and ATZin9_CG10860 and ATZin9_CG10870 and AtCg00070 and AtCg00080 and AtCg00220 and AtCg00270 and AtCg00300 and AtCg00550 and AtCg00560 and AtCg00570 and AtCg00580 and AtCg00690 and AtCg00700 and ATZin9_1G15510 and ATZin9_1G42340 and ATZin9_1G59980 and ATZin9_1G70640 and ATZin9_2G15290 and ATZin9_2G30920 and ATZin9_3G30300 and ATZin9_4G14790 and ATZin9_5G64690.
- 2 H2O, water [chloroplast] + 4 H+, proton [chloroplast] + 4 Photon [chloroplast] + 2 Plastoquinone-9 [chloroplast] + 0.00585607 prot_G00178 [chloroplast] + 0.00847227 prot_G00239 [chloroplast] + 0.0043989 prot_G00309 [chloroplast] + 0.00851752 prot_G00338 [chloroplast] + 0.00354605 prot_G00453 [chloroplast] + 0.00411388 prot_G00557 [chloroplast] + 0.00334461 prot_G00950 [chloroplast] + 0.00747528 prot_G00967 [chloroplast] + 0.0106338 prot_G01351 [chloroplast] + 0.0230915 prot_G01582 [chloroplast] + 0.0118793 prot_G01598 [chloroplast] + 0.0033811 prot_G01624 [chloroplast] + 0.0170967 prot_G01652 [chloroplast] + 0.0144323 prot_P56761 [chloroplast] + 0.00342562 prot_P56779 [chloroplast] + 0.00150243 prot_P56781 [chloroplast] + 0.0025454 prot_P56782 [chloroplast] + 0.00239724 prot_P56790 [chloroplast] + 0.00163125 prot_P60129 [chloroplast] + 0.00139477 prot_P61839 [chloroplast] + 0.00161446 prot_P62095 [chloroplast] + 0.00152104 prot_P62100 [chloroplast] + 0.00138054 prot_P62109 [chloroplast] + 0.00172321 prot_P62113 [chloroplast] → O2, oxygen [chloroplast] + 4 H+, proton [thylakoidLumen] + 2 Plastoquinol-9 [chloroplast]. photosystem II (EC 1.10.3.9), encoded by ATZin9_CG10140 and ATZin9_CG10440 and ATZin9_CG10800 and ATZin9_CG10930 and AtCg00070 and AtCg00080 and AtCg00220 and AtCg00270 and AtCg00300 and AtCg00550 and AtCg00560 and AtCg00570 and AtCg00580 and AtCg00690 and AtCg00700 and ATZin9_1G15510 and ATZin9_1G42340 and ATZin9_1G59980 and ATZin9_1G70640 and ATZin9_2G15290 and ATZin9_2G30920 and ATZin9_3G30300 and ATZin9_4G14790 and ATZin9_5G64690.
- 2 H2O, water [chloroplast] + 4 H+, proton [chloroplast] + 4 Photon [chloroplast] + 2 Plastoquinone-9 [chloroplast] + 0.00585607 prot_G00178 [chloroplast] + 0.00847227 prot_G00239 [chloroplast] + 0.0043989 prot_G00309 [chloroplast] + 0.00851752 prot_G00338 [chloroplast] + 0.00354605 prot_G00453 [chloroplast] + 0.00411388 prot_G00557 [chloroplast] + 0.00334461 prot_G00950 [chloroplast] + 0.00747528 prot_G00967 [chloroplast] + 0.0106338 prot_G01351 [chloroplast] + 0.0230915 prot_G01582 [chloroplast] + 0.0118793 prot_G01598 [chloroplast] + 0.0033811 prot_G01681 [chloroplast] + 0.0170967 prot_G01684 [chloroplast] + 0.0144323 prot_P56761 [chloroplast] + 0.00342562 prot_P56779 [chloroplast] + 0.00150243 prot_P56781 [chloroplast] + 0.0025454 prot_P56782 [chloroplast] + 0.00239724 prot_P56790 [chloroplast] + 0.00163125 prot_P60129 [chloroplast] + 0.00139477 prot_P61839 [chloroplast] + 0.00161446 prot_P62095 [chloroplast] + 0.00152104 prot_P62100 [chloroplast] + 0.00138054 prot_P62109 [chloroplast] + 0.00172321 prot_P62113 [chloroplast] → O2, oxygen [chloroplast] + 4 H+, proton [thylakoidLumen] + 2 Plastoquinol-9 [chloroplast]. photosystem II (EC 1.10.3.9), encoded by ATZin9_CG10140 and ATZin9_CG10440 and ATZin9_CG10790 and ATZin9_CG10940 and AtCg00070 and AtCg00080 and AtCg00220 and AtCg00270 and AtCg00300 and AtCg00550 and AtCg00560 and AtCg00570 and AtCg00580 and AtCg00690 and AtCg00700 and ATZin9_1G15510 and ATZin9_1G42340 and ATZin9_1G59980 and ATZin9_1G70640 and ATZin9_2G15290 and ATZin9_2G30920 and ATZin9_3G30300 and ATZin9_4G14790 and ATZin9_5G64690.
- 2 H2O, water [chloroplast] + 4 H+, proton [chloroplast] + 4 Photon [chloroplast] + 2 Plastoquinone-9 [chloroplast] + 0.00585607 prot_G00178 [chloroplast] + 0.00847227 prot_G00239 [chloroplast] + 0.0043989 prot_G00309 [chloroplast] + 0.00851752 prot_G00338 [chloroplast] + 0.00354605 prot_G00453 [chloroplast] + 0.00411388 prot_G00557 [chloroplast] + 0.00334461 prot_G00950 [chloroplast] + 0.00747528 prot_G00967 [chloroplast] + 0.0106338 prot_G01351 [chloroplast] + 0.0230915 prot_G01582 [chloroplast] + 0.0118793 prot_G01639 [chloroplast] + 0.0033811 prot_G01668 [chloroplast] + 0.0170967 prot_G01689 [chloroplast] + 0.0144323 prot_P56761 [chloroplast] + 0.00342562 prot_P56779 [chloroplast] + 0.00150243 prot_P56781 [chloroplast] + 0.0025454 prot_P56782 [chloroplast] + 0.00239724 prot_P56790 [chloroplast] + 0.00163125 prot_P60129 [chloroplast] + 0.00139477 prot_P61839 [chloroplast] + 0.00161446 prot_P62095 [chloroplast] + 0.00152104 prot_P62100 [chloroplast] + 0.00138054 prot_P62109 [chloroplast] + 0.00172321 prot_P62113 [chloroplast] → O2, oxygen [chloroplast] + 4 H+, proton [thylakoidLumen] + 2 Plastoquinol-9 [chloroplast]. photosystem II (EC 1.10.3.9), encoded by ATZin9_CG10320 and ATZin9_CG10330 and ATZin9_CG10440 and ATZin9_CG11200 and AtCg00070 and AtCg00080 and AtCg00220 and AtCg00270 and AtCg00300 and AtCg00550 and AtCg00560 and AtCg00570 and AtCg00580 and AtCg00690 and AtCg00700 and ATZin9_1G15510 and ATZin9_1G42340 and ATZin9_1G59980 and ATZin9_1G70640 and ATZin9_2G15290 and ATZin9_2G30920 and ATZin9_3G30300 and ATZin9_4G14790 and ATZin9_5G64690.
- 2 H2O, water [chloroplast] + 4 H+, proton [chloroplast] + 4 Photon [chloroplast] + 2 Plastoquinone-9 [chloroplast] + 0.00585607 prot_G00178 [chloroplast] + 0.00847227 prot_G00239 [chloroplast] + 0.0043989 prot_G00309 [chloroplast] + 0.00851752 prot_G00338 [chloroplast] + 0.00354605 prot_G00453 [chloroplast] + 0.00411388 prot_G00557 [chloroplast] + 0.00334461 prot_G00950 [chloroplast] + 0.00721216 prot_G01160 [chloroplast] + 0.0106338 prot_G01351 [chloroplast] + 0.0230915 prot_G01582 [chloroplast] + 0.0118793 prot_G01639 [chloroplast] + 0.0170967 prot_G01663 [chloroplast] + 0.0033811 prot_G01681 [chloroplast] + 0.0144323 prot_P56761 [chloroplast] + 0.00342562 prot_P56779 [chloroplast] + 0.00150243 prot_P56781 [chloroplast] + 0.0025454 prot_P56782 [chloroplast] + 0.00239724 prot_P56790 [chloroplast] + 0.00163125 prot_P60129 [chloroplast] + 0.00139477 prot_P61839 [chloroplast] + 0.00161446 prot_P62095 [chloroplast] + 0.00152104 prot_P62100 [chloroplast] + 0.00138054 prot_P62109 [chloroplast] + 0.00172321 prot_P62113 [chloroplast] → O2, oxygen [chloroplast] + 4 H+, proton [thylakoidLumen] + 2 Plastoquinol-9 [chloroplast]. photosystem II (EC 1.10.3.9), encoded by ATZin9_CG10440 and ATZin9_CG10860 and ATZin9_CG10940 and ATZin9_CG11200 and AtCg00070 and AtCg00080 and AtCg00220 and AtCg00270 and AtCg00300 and AtCg00550 and AtCg00560 and AtCg00570 and AtCg00580 and AtCg00690 and AtCg00700 and ATZin9_1G15510 and ATZin9_1G42340 and ATZin9_1G59980 and ATZin9_1G70640 and ATZin9_2G15290 and ATZin9_2G30920 and ATZin9_3G30300 and ATZin9_4G28790 and ATZin9_5G64690.
- 2 H2O, water [chloroplast] + 4 H+, proton [chloroplast] + 4 Photon [chloroplast] + 2 Plastoquinone-9 [chloroplast] + 0.00585607 prot_G00178 [chloroplast] + 0.00847227 prot_G00239 [chloroplast] + 0.0043989 prot_G00309 [chloroplast] + 0.00851752 prot_G00338 [chloroplast] + 0.00354605 prot_G00453 [chloroplast] + 0.00411388 prot_G00557 [chloroplast] + 0.00334461 prot_G00950 [chloroplast] + 0.00721216 prot_G01160 [chloroplast] + 0.0106338 prot_G01351 [chloroplast] + 0.0033811 prot_G01624 [chloroplast] + 0.0118793 prot_G01629 [chloroplast] + 0.0170967 prot_G01652 [chloroplast] + 0.0254697 prot_G01688 [chloroplast] + 0.0144323 prot_P56761 [chloroplast] + 0.00342562 prot_P56779 [chloroplast] + 0.00150243 prot_P56781 [chloroplast] + 0.0025454 prot_P56782 [chloroplast] + 0.00239724 prot_P56790 [chloroplast] + 0.00163125 prot_P60129 [chloroplast] + 0.00139477 prot_P61839 [chloroplast] + 0.00161446 prot_P62095 [chloroplast] + 0.00152104 prot_P62100 [chloroplast] + 0.00138054 prot_P62109 [chloroplast] + 0.00172321 prot_P62113 [chloroplast] → O2, oxygen [chloroplast] + 4 H+, proton [thylakoidLumen] + 2 Plastoquinol-9 [chloroplast]. photosystem II (EC 1.10.3.9), encoded by ATZin9_CG10200 and ATZin9_CG10800 and ATZin9_CG10930 and ATZin9_CG11140 and AtCg00070 and AtCg00080 and AtCg00220 and AtCg00270 and AtCg00300 and AtCg00550 and AtCg00560 and AtCg00570 and AtCg00580 and AtCg00690 and AtCg00700 and ATZin9_1G15510 and ATZin9_1G42340 and ATZin9_1G59980 and ATZin9_1G70640 and ATZin9_2G15290 and ATZin9_2G30920 and ATZin9_3G30300 and ATZin9_4G28790 and ATZin9_5G64690.
- 2 H2O, water [chloroplast] + 4 H+, proton [chloroplast] + 4 Photon [chloroplast] + 2 Plastoquinone-9 [chloroplast] + 0.00585607 prot_G00178 [chloroplast] + 0.00847227 prot_G00239 [chloroplast] + 0.0043989 prot_G00309 [chloroplast] + 0.00851752 prot_G00338 [chloroplast] + 0.00354605 prot_G00453 [chloroplast] + 0.00411388 prot_G00557 [chloroplast] + 0.00334461 prot_G00950 [chloroplast] + 0.00747528 prot_G00967 [chloroplast] + 0.0106338 prot_G01351 [chloroplast] + 0.0230915 prot_G01582 [chloroplast] + 0.0033811 prot_G01628 [chloroplast] + 0.0170967 prot_G01652 [chloroplast] + 0.0118793 prot_G01653 [chloroplast] + 0.0144323 prot_P56761 [chloroplast] + 0.00342562 prot_P56779 [chloroplast] + 0.00150243 prot_P56781 [chloroplast] + 0.0025454 prot_P56782 [chloroplast] + 0.00239724 prot_P56790 [chloroplast] + 0.00163125 prot_P60129 [chloroplast] + 0.00139477 prot_P61839 [chloroplast] + 0.00161446 prot_P62095 [chloroplast] + 0.00152104 prot_P62100 [chloroplast] + 0.00138054 prot_P62109 [chloroplast] + 0.00172321 prot_P62113 [chloroplast] → O2, oxygen [chloroplast] + 4 H+, proton [thylakoidLumen] + 2 Plastoquinol-9 [chloroplast]. photosystem II (EC 1.10.3.9), encoded by ATZin9_CG10040 and ATZin9_CG10440 and ATZin9_CG10870 and ATZin9_CG10930 and AtCg00070 and AtCg00080 and AtCg00220 and AtCg00270 and AtCg00300 and AtCg00550 and AtCg00560 and AtCg00570 and AtCg00580 and AtCg00690 and AtCg00700 and ATZin9_1G15510 and ATZin9_1G42340 and ATZin9_1G59980 and ATZin9_1G70640 and ATZin9_2G15290 and ATZin9_2G30920 and ATZin9_3G30300 and ATZin9_4G14790 and ATZin9_5G64690.
- 2 H2O, water [chloroplast] + 4 H+, proton [chloroplast] + 4 Photon [chloroplast] + 2 Plastoquinone-9 [chloroplast] + 0.00585607 prot_G00178 [chloroplast] + 0.00847227 prot_G00239 [chloroplast] + 0.0043989 prot_G00309 [chloroplast] + 0.00851752 prot_G00338 [chloroplast] + 0.00354605 prot_G00453 [chloroplast] + 0.00411388 prot_G00557 [chloroplast] + 0.00334461 prot_G00950 [chloroplast] + 0.00747528 prot_G00967 [chloroplast] + 0.0106338 prot_G01351 [chloroplast] + 0.0230915 prot_G01582 [chloroplast] + 0.0118793 prot_G01653 [chloroplast] + 0.0170967 prot_G01663 [chloroplast] + 0.0033811 prot_G01681 [chloroplast] + 0.0144323 prot_P56761 [chloroplast] + 0.00342562 prot_P56779 [chloroplast] + 0.00150243 prot_P56781 [chloroplast] + 0.0025454 prot_P56782 [chloroplast] + 0.00239724 prot_P56790 [chloroplast] + 0.00163125 prot_P60129 [chloroplast] + 0.00139477 prot_P61839 [chloroplast] + 0.00161446 prot_P62095 [chloroplast] + 0.00152104 prot_P62100 [chloroplast] + 0.00138054 prot_P62109 [chloroplast] + 0.00172321 prot_P62113 [chloroplast] → O2, oxygen [chloroplast] + 4 H+, proton [thylakoidLumen] + 2 Plastoquinol-9 [chloroplast]. photosystem II (EC 1.10.3.9), encoded by ATZin9_CG10040 and ATZin9_CG10440 and ATZin9_CG10860 and ATZin9_CG10940 and AtCg00070 and AtCg00080 and AtCg00220 and AtCg00270 and AtCg00300 and AtCg00550 and AtCg00560 and AtCg00570 and AtCg00580 and AtCg00690 and AtCg00700 and ATZin9_1G15510 and ATZin9_1G42340 and ATZin9_1G59980 and ATZin9_1G70640 and ATZin9_2G15290 and ATZin9_2G30920 and ATZin9_3G30300 and ATZin9_4G14790 and ATZin9_5G64690.